Quorum sensing - Pseudomonas sp. UW4
KEGG pathway ppuu02024
Organism: Pseudomonas sp. UW4 (Prokaryotes > Bacteria > other Gammaproteobacteria > Pseudomonas)
Genes are placed on KEGG's reference pathway by orthology. The organism may not use every step.
Class: Cellular Processes > Cellular community - prokaryotes

## Interactions and regulation (reference wiring, genes placed by orthology)
- Key: -> activation, -| inhibition, => induced expression, =| repressed expression, --- binding, -+- dissociation, ..> indirect effect, -/- lost interaction, ... state change.
- PputUW4_02689 [qseC]/PputUW4_01498 [qseC] -> qseB/PputUW4_02690 [qseB]; kdpE (phosphorylation)
- crp/PputUW4_04915 [crp]/PputUW4_04016 [crp] => zur

## Genes
- hfq (PputUW4_00452): RNA-binding protein Hfq [K03666]
- trpE (PputUW4_04921): anthranilate synthase component I [K01657; EC 4.1.3.27]
- trpG (PputUW4_04919): anthranilate synthase component II [K01658; EC 4.1.3.27]
- PputUW4_02383: phospho-2-dehydro-3-deoxyheptonate aldolase [K01626; EC 2.5.1.54]
- aroF (PputUW4_01415): phospho-2-dehydro-3-deoxyheptonate aldolase [K01626; EC 2.5.1.54]
- PputUW4_01434: 3-deoxy-D-arabino-heptulosonate-7-phosphatesynthase [K01626; EC 2.5.1.54]
- PputUW4_02689: sensor histidine kinase [K07645; EC 2.7.13.3]
- PputUW4_01498: periplasmic sensor Signal transduction histidine kinase [K07645; EC 2.7.13.3]
- PputUW4_02690: two component transcriptional regulator [K07666]
- qseB (PputUW4_01497): two component transcriptional regulatorn QseB [K07666]
- kdpE (PputUW4_01395): KDP operon transcriptional regulatory protein KdpE [K07667]
- PputUW4_01036: extracellular solute-binding protein [K02055]
- PputUW4_02761: extracellular solute-binding protein [K02055]
- potD3 (PputUW4_04353): spermidine/putrescine ABC transporter periplasmic protein [K02055]
- potD1 (PputUW4_03229): polyamine ABC transporter periplasmic protein [K02055]
- PputUW4_03733: ABC transporter periplasmic protein [K02055]
- PputUW4_00874: polyamine ABC transporter periplasmic polyamine-binding protein [K02055]
- PputUW4_03156: binding protein component of ABC transporter [K02055]
- PputUW4_04927: ABC transporter periplasmic protein [K02055]
- PputUW4_01033: binding-protein dependent transport system inner membrane protein [K02053]
- potC2 (PputUW4_04351): spermidine/putrescine ABC transporter permease [K02053]
- potB1 (PputUW4_03231): polyamine ABC transporter permease [K02053]
- PputUW4_03736: ABC transporter permease [K02053]
- PputUW4_00872: polyamine ABC transporter permease [K02053]
- PputUW4_04925: ABC transporter permease [K02053]
- PputUW4_01034: binding-protein dependent transport system inner membrane protein [K02054]
- potB2 (PputUW4_04352): spermidine/putrescine ABC transporter permease [K02054]
- potC1 (PputUW4_03230): polyamine ABC transporter permease [K02054]
- PputUW4_03735: ABC transporter permease [K02054]
- PputUW4_00873: polyamine ABC transporter permease [K02054]
- PputUW4_04926: ABC transporter permease [K02054]
- PputUW4_01035: spermidine/putrescine ABC transporter ATP-binding subunit [K02052]
- potA2 (PputUW4_04350): spermidine/putrescine ABC transporter ATP-binding protein [K02052]
- potA1 (PputUW4_03232): polyamine ABC transporter ATP-binding protein [K02052]
- PputUW4_03737: ABC transporter ATP-binding protein [K02052]
- PputUW4_00875: polyamine ABC transporter ATP-binding protein [K02052]
- PputUW4_04928: ABC transporter ATP-binding protein [K02052]
- PputUW4_00481: extracellular ligand-binding receptor [K01999]
- PputUW4_01187: branched-chain amino acid ABC transporter periplasmic amino acid-binding protein [K01999]
- PputUW4_02744: ABC transporter substrate-binding protein [K01999]
- braD (PputUW4_00482): inner-membrane translocator [K01997]
- PputUW4_01186: branched-chain amino acid ABC transporter permease [K01997]
- PputUW4_02741: ABC transporter permease protein [K01997]
- PputUW4_01185: leucine/isoleucine/valine transporter permease subunit [K01998]
- PputUW4_02740: ABC transporter permease protein [K01998]
- braE (PputUW4_00483): high-affinity branched-chain amino acid ABC transporter permease BraE [K01998]
- braF (PputUW4_00484): high-affinity branched-chain aminoacidtransportATP-binding protein BraF [K01995]
- PputUW4_01184: leucine/isoleucine/valine transporter ATP-binding subunit [K01995]
- PputUW4_02743: ABC transporter family protein [K01995]
- PputUW4_01183: ABC transporter-like protein [K01996]
- PputUW4_02742: ABC transporter family protein [K01996]
- PputUW4_00485: high-affinity branched-chain amino acid transport ATP-binding protein [K01996]
- PputUW4_03950: VCBS protein [K20276]
- fadD1 (PputUW4_04241): acyl-CoA synthetase [K01897; EC 6.2.1.3]
- fadD2 (PputUW4_04242): acyl-CoA synthetase [K01897; EC 6.2.1.3]
- PputUW4_04092: AMP-dependent synthetase and ligase [K01897; EC 6.2.1.3]
- PputUW4_04915: cAMP-regulatory protein [K10914]
- crp (PputUW4_00159): cyclic nucleotide-binding protein [K10914]
- PputUW4_04016: cyclic nucleotide-binding protein [K10914]
- zur (PputUW4_00066): ferric uptake regulator family protein [K09823]
- PputUW4_04822: GTP cyclohydrolase II [K01497; EC 3.5.4.25]
- ribD (PputUW4_04830): riboflavin biosynthesis protein RibD [K11752; EC 3.5.4.26, 1.1.1.193]
- PputUW4_01211: multidrug efflux RND outer membrane protein [K18139]
- yidC (PputUW4_05440): inner membrane protein translocase component YidC [K03217]
- secE (PputUW4_04897): preprotein translocase subunit SecE [K03073]
- secG (PputUW4_00703): preprotein translocase subunit SecG [K03075]
- secY (PputUW4_04864): preprotein translocase subunit SecY [K03076]
- yajC (PputUW4_00919): preprotein translocase subunit YajC [K03210]
- secA2 (PputUW4_04316): preprotein translocase subunit SecA [K03070; EC 7.4.2.8]
- ftsY (PputUW4_05135): signal recognition particle-docking protein FtsY [K03110]
- secB (PputUW4_00279): preprotein translocase subunit [K03071]
- ffh (PputUW4_04434): signal recognition particle protein [K03106; EC 3.6.5.4]
